Steroid degradation - Arthrobacter sp. ATCC 21022
KEGG pathway arz00984
Organism: Arthrobacter sp. ATCC 21022 (Prokaryotes > Bacteria > Actinomycetota > Paenarthrobacter)
Projected from a reference pathway through KEGG orthologs, so not all of it need apply to this organism.
Only part of this genome's gene assignments is listed here.
Class: Metabolism > Xenobiotics biodegradation and metabolism

Reactions
- Cholesterol => Cholest-4-en-3-one. Cholesterol + Oxygen <=> Cholest-4-en-3-one + Hydrogen peroxide (R01459, EC 1.1.3.6). Catalysed by cholesterol oxidase: AUT26_06045.
- 3-[(3aS,4S,5R,7aS)-5-Hydroxy-7a-methyl-1-oxooctahydro-1H-inden-4-yl]-3-oxopropanoyl-CoA => Acetyl-CoA + (3aS,4S,5R,7aS)-5-Hydroxy-7a-methyl-1-oxooctahydro-1H-indene-4-carboxyl-CoA. 3-[(3aS,4S,5R,7aS)-5-Hydroxy-7a-methyl-1-oxooctahydro-1H-inden-4-yl]-3-oxopropanoyl-CoA + CoA <=> (3aS,4S,5R,7aS)-5-Hydroxy-7a-methyl-1-oxooctahydro-1H-indene-4-carboxyl-CoA + Acetyl-CoA (R13479, EC 2.3.1.16). Catalysed by acetyl-CoA acyltransferase: AUT26_07890.
- 9-Carboxy-6-methyl-3,7-dioxononanoyl-CoA => Acetyl-CoA + 7-Carboxy-4-methyl-5-oxoheptanoyl-CoA. 9-Carboxy-6-methyl-3,7-dioxononanoyl-CoA + CoA <=> 7-Carboxy-4-methyl-5-oxoheptanoyl-CoA + Acetyl-CoA (R13483, EC 2.3.1.16). Catalysed by acetyl-CoA acyltransferase: AUT26_07890.
- 3,24-Dioxocholest-4-en-26-oyl-CoA => Propanoyl-CoA + 3-Oxochol-4-en-24-oyl-CoA. 3,24-Dioxocholest-4-en-26-oyl-CoA + CoA <=> 3-Oxochol-4-en-24-oyl-CoA + Propanoyl-CoA (R13467, EC 2.3.1.16). Catalysed by acetyl-CoA acyltransferase: AUT26_07890.
- 3,22-Dioxochol-4-en-24-oyl-CoA => Acetyl-CoA + 3-Oxopregnene-20-carboxyl-CoA. 3,22-Dioxochol-4-en-24-oyl-CoA + CoA <=> 3-Oxopregnene-20-carboxyl-CoA + Acetyl-CoA (R13471, EC 2.3.1.16). Catalysed by acetyl-CoA acyltransferase: AUT26_07890.
